One subsystem of Mergem of  translated to metanetx (mergem v1.1.0) (natJimenez/eukaryo_methods), a genome-scale metabolic model of an organism or community that the file does not name: 3 reactions and 3 genes.

- ATP + L-glutamate -> γ-L-glutamyl 5-phosphate + ADP in the cytosol. glutamate 5-kinase, encoded by gp_EGV__NINE____FIVE____ONE____SIX____EIGHT______FOUR____SIX______ONE__.
- γ-L-glutamyl 5-phosphate + NADPH + H+ -> L-glutamate-5-semialdehyde + phosphate + NADP+ in the cytosol. glutamate-5-semialdehyde dehydrogenase, encoded by gp_EGV__NINE____FIVE____ONE____SIX____EIGHT______FOUR____SIX______ONE__.
- (S)-1-pyrroline-5-carboxylate + NAD(P)H + 2 H+ -> L-proline + NAD(P)+ in the cytosol. pyrroline-5-carboxylate reductase, encoded by gp_EGW__ZERO____SIX____TWO____SIX____EIGHT______FOUR____SIX______ONE__ or gp_EGW__ONE____ONE____ONE____SEVEN____TWO______FOUR____SIX______ONE__.

Genes: gp_EGV__NINE____FIVE____ONE____SIX____EIGHT______FOUR____SIX______ONE__, gp_EGW__ZERO____SIX____TWO____SIX____EIGHT______FOUR____SIX______ONE__, gp_EGW__ONE____ONE____ONE____SEVEN____TWO______FOUR____SIX______ONE__

Subsystem: L-proline biosynthesis I